chitin degradation II (Vibrio) in an organism or community that the file does not name
Subsystem of output_orthofinder_from_UTI89 (PaulineGHG/aucomana), a genome-scale metabolic model of an organism or community that the file does not name. It holds 3 reactions and 2 genes.

1. putative lipoprotein
   chitin + H2O -> 2 a chitodextrin  (cytosol)
   Genes: SF1683

2. chitotriose β-N-acetylglucosaminidase
   N,N',N''-triacetylchitotriose + H2O -> N,N'-diacetylchitobiose + N-Acetyl-D-glucosamine  (cytosol)
   Genes: SF1111

3. N,N'-diacetylchitobiose β-N-acetylglucosaminidase
   N,N'-diacetylchitobiose + H2O -> 2 N-Acetyl-D-glucosamine  (cytosol)
   Genes: SF1111

Genes: SF1683, SF1111